Drug metabolism in Gardnerella vaginalis 14019 MetR
Subsystem of AGORA2 Gardnerella vaginalis 14019 MetR, a genome-scale metabolic model of Gardnerella vaginalis 14019 MetR, version 2.01. It holds 4 reactions and 2 genes.
Reactions are grouped by the subsystem they have in other AGORA2 strains.

- Chloramphenicol + H+ + NADPH <-> H2O + NADP+ + Nitrosochloramphenicol in the cytoplasm. Chloramphenicol Microbiota nitroreduction, encoded by 525284.18.182.peg.
- Clonazepam + 3 H+ + 3 NADPH <-> 7-Aminoclonazepam + 2 H2O + 3 NADP+ in the cytoplasm. Clonazepam Microbiota nitroreduction, encoded by 525284.18.182.peg.
- H2O + Lactulose -> D-Fructose + D-Galactose in the extracellular. B-Galactosidase (Lactulose), Extracellular, encoded by 525284.18.97_8.peg.
- 3 H+ + 3 NADPH + Nitrazepam, Benzalin, Neozepam <-> 7-Amino Nitrozepam + 2 H2O + 3 NADP+ in the cytoplasm. Nitrazepam Microbiota nitroreduction, encoded by 525284.18.182.peg.